Carbon fixation pathways in prokaryotes - Chlamydia trachomatis E/SotonE8
KEGG pathway ctrs00720
Organism: Chlamydia trachomatis E/SotonE8 (Prokaryotes > Bacteria > Chlamydiota > Chlamydia)
The steps and any description are KEGG's general ones. This genome's genes are matched to them by orthology.
Class: Metabolism > Energy metabolism

Reactions:
* Acetyl-CoA => Malonyl-CoA. ATP + Acetyl-CoA + HCO3- <=> ADP + Orthophosphate + Malonyl-CoA (R00742, EC 6.4.1.2). Catalysed by acetyl-CoA carboxylase, biotin carboxylase subunit: SOTONE8_00126; acetyl-CoA carboxylase carboxyl transferase subunit alpha: SOTONE8_00279; acetyl-CoA carboxylase carboxyl transferase subunit beta: SOTONE8_00307; acetyl-CoA carboxylase biotin carboxyl carrier protein: SOTONE8_00125.
* Succinate <=> Fumarate. Quinone + Succinate <=> Hydroquinone + Fumarate (R02164, EC 1.3.5.1). Catalysed by succinate dehydrogenase flavoprotein subunit: SOTONE8_00630; succinate dehydrogenase iron-sulfur subunit: SOTONE8_00629; succinate dehydrogenase cytochrome b subunit: SOTONE8_00632.
* Fumarate <=> (S)-Malate. (S)-Malate <=> Fumarate + H2O (R01082, EC 4.2.1.2). Catalysed by fumarate hydratase, class II: SOTONE8_00918.
* Oxaloacetate => (S)-Malate. (S)-Malate + NAD+ <=> Oxaloacetate + NADH + H+ (R00342, EC 1.1.1.37). Catalysed by malate dehydrogenase: SOTONE8_00401.
* Succinate => Succinyl-CoA. ATP + Succinate + CoA <=> ADP + Orthophosphate + Succinyl-CoA (R00405, EC 6.2.1.5). Catalysed by succinyl-CoA synthetase alpha subunit: SOTONE8_00883; succinyl-CoA synthetase beta subunit: SOTONE8_00882.
* 10-Formyltetrahydrofolate => 5,10-Methenyltetrahydrofolate. 5,10-Methenyltetrahydrofolate + H2O <=> 10-Formyltetrahydrofolate + H+ (R01655, EC 3.5.4.9). Catalysed by methylenetetrahydrofolate dehydrogenase (NADP+) / methenyltetrahydrofolate cyclohydrolase: SOTONE8_00082.
* 5,10-Methenyltetrahydrofolate => 5,10-Methylenetetrahydrofolate. 5,10-Methylenetetrahydrofolate + NADP+ <=> 5,10-Methenyltetrahydrofolate + NADPH (R01220, EC 1.5.1.5). Catalysed by methylenetetrahydrofolate dehydrogenase (NADP+) / methenyltetrahydrofolate cyclohydrolase: SOTONE8_00082.
